Inorganic Ion Transport and Metabolism in an organism or community that the file does not name
Subsystem of GCF_017751225.1 (allons42/eBiota), a genome-scale metabolic model of an organism or community that the file does not name. It holds 34 reactions and 16 genes.
The model file names no subsystems; reactions are grouped by the subsystem or pathway that their identifiers have in BiGG, VMH, KEGG or MetaCyc, so a group may be only a fragment of its pathway.

reaction | equation | compartment | EC | gene rule | PMID
Calcium / sodium antiporter (1:1) | Calcium [cytosol] + Sodium [periplasm] <-> Sodium [cytosol] + Calcium [periplasm] | several | - | WP_047102028.1 | -
Cadmium (+2) transport in via permease (no H+) | Cadmium [periplasm] -> Cadmium [cytosol] | several | - | WP_012670183.1 | -
Chloride transport out via proton antiport (2:1) (periplasm) | H+ [cytosol] + 2 Chloride [periplasm] -> 2 Chloride [cytosol] + H+ [periplasm] | several | - | WP_012670618.1 | -
Cobalt transport in via permease (no H+) | Co2+ [periplasm] -> Co2+ [cytosol] | several | - | WP_012670183.1 | -
Cuprous Oxidase (Cu+1) | 4 Cu+ + 4 H+ + O2 -> 4 Cu2+ + 2 H2O | periplasm | 1.16.3 | - | -
Copper transport in via permease (no H+) | Cu2+ [periplasm] -> Cu2+ [cytosol] | several | - | WP_012670183.1 | -
FMNH2-dependent monooxygenase | Reduced FMN + Isethionic acid + O2 -> FMN + Glycolaldehyde + H+ + H2O + Sulfite | cytosol | 1.14.14.5 | - | -
FMNH2-dependent monooxygenase (methanesulfonate) | Reduced FMN + Methanesulfonate + O2 -> Formaldehyde + FMN + H+ + H2O + Sulfite | cytosol | 1.14.14.5 | - | -
FMNH2-dependent monooxygenase (ethanesulfonate) | Ethanesulfonate + Reduced FMN + O2 -> Acetaldehyde + FMN + H+ + H2O + Sulfite | cytosol | - | - | -
FMNH2-dependent monooxygenase (butanesulfonate) | Butanesulfonate + Reduced FMN + O2 -> Butanal + FMN + H+ + H2O + Sulfite | cytosol | 1.14.14.5 | - | -
FMNH2-dependent monooxygenase (sulfoacetate) | Reduced FMN + O2 + Sulfoacetate -> FMN + Glyoxylate + H+ + H2O + Sulfite | cytosol | - | - | -
Iron (+2) transport in via permease (no H+) | Fe2+ [periplasm] -> Fe2+ [cytosol] | several | - | WP_012670183.1 | -
Iron (III) transport via ABC system (periplasm to cytoplasm) | ATP [cytosol] + H2O [cytosol] + Fe3+ [periplasm] -> ADP [cytosol] + Fe3+ [cytosol] + H+ [cytosol] + Phosphate [cytosol] | several | 3.6.3.30 | WP_020063873.1 or WP_085168695.1 | -
Potassium transport in via proton symport (periplasm) | H+ [periplasm] + Potassium [periplasm] -> H+ [cytosol] + Potassium [cytosol] | several | - | WP_012669613.1 | -
Magnesium (Mg+2) transport in/out via proton antiport (periplasm) | 2 H+ [cytosol] + Magnesium [periplasm] <-> Magnesium [cytosol] + 2 H+ [periplasm] | several | - | - | -
Magnesium (Mg+2) ABC transporter (ubtake, periplasm) | ATP [cytosol] + H2O [cytosol] + Magnesium [periplasm] -> ADP [cytosol] + H+ [cytosol] + Magnesium [cytosol] + Phosphate [cytosol] | several | 3.6.3.2 | WP_012671404.1 or WP_012671943.1 or WP_209299185.1 | -
Molybdate transport via ABC system (periplasm) | ATP [cytosol] + H2O [cytosol] + Molybdate [periplasm] -> ADP [cytosol] + H+ [cytosol] + Molybdate [cytosol] + Phosphate [cytosol] | several | 3.6.3.29 | WP_012669946.1 | -
Nitrious oxide transport (diffusion) | Nitrous oxide [periplasm] <-> Nitrous oxide [cytosol] | several | - | none (spontaneous) | -
Ammonia reversible transport (periplasm) | Ammonium [periplasm] <-> Ammonium [cytosol] | several | - | none (spontaneous) | -
O2 transport via diffusion (periplasm) | O2 [periplasm] <-> O2 [cytosol] | several | - | none (spontaneous) | -
Phosphate transport via ABC system (uptake, periplasm) | ATP [cytosol] + H2O [cytosol] + Phosphate [periplasm] -> ADP [cytosol] + H+ [cytosol] + 2 Phosphate [cytosol] | several | 3.6.3.27 | - | -
Salmochelin S4 Fe III transport via ABC system periplasm | ATP [cytosol] + H2O [cytosol] + Salmochelin-S4-Fe-III [periplasm] -> ADP [cytosol] + H+ [cytosol] + Phosphate [cytosol] + Salmochelin-S4-Fe-III [cytosol] | several | - | - | -
Salmochelin S4 Fe III reduction Fe III unloading | Reduced FMN + 2 Salmochelin-S4-Fe-III -> 2 Fe2+ + FMN + 2 H+ + 2 Salmochelin-S4 | cytosol | - | - | -
Salmochelin S4 transport secretion periplasm | H+ [periplasm] + Salmochelin-S4 [periplasm] -> H+ [cytosol] + Salmochelin-S4 [extracellular space] | several | - | - | -
Sulfate transport via ABC system (periplasm) | ATP [cytosol] + H2O [cytosol] + Sulfate [periplasm] -> ADP [cytosol] + H+ [cytosol] + Phosphate [cytosol] + Sulfate [cytosol] | several | 3.6.3.25 | WP_012669946.1 or WP_020064432.1 | -
Thiosulfate transport via ABC system (periplasm) | ATP [cytosol] + H2O [cytosol] + Thiosulfate [periplasm] -> ADP [cytosol] + H+ [cytosol] + Phosphate [cytosol] + Thiosulfate [cytosol] | several | 3.6.3.25 | WP_012669946.1 or WP_020064432.1 | -
Manganese (Mn+2) transport out via proton antiport (periplasm) | Mn2+ [cytosol] + H+ [periplasm] -> H+ [cytosol] + Mn2+ [periplasm] | several | - | - | -
Manganese transport in via permease (no H+) | Mn2+ [periplasm] -> Mn2+ [cytosol] | several | - | WP_012670183.1 | -
Manganese Mn2 transport via ABC system periplasm | ATP [cytosol] + H2O [cytosol] + Mn2+ [periplasm] -> ADP [cytosol] + H+ [cytosol] + Mn2+ [cytosol] + Phosphate [cytosol] | several | 3.6.3.35 | WP_012669598.1 and WP_047102023.1 and WP_047112895.1 | -
Nickle (Ni+2) transport out via proton antiport (periplasm) | Nickel [cytosol] + H+ [periplasm] -> H+ [cytosol] + Nickel [periplasm] | several | - | - | -
Nickel transport via ABC system (uptake, periplasm) | ATP [cytosol] + H2O [cytosol] + Nickel [periplasm] -> ADP [cytosol] + H+ [cytosol] + Nickel [cytosol] + Phosphate [cytosol] | several | 3.6.3.24 | WP_209299185.1 | -
Zinc (Zn+2) ABC transporter, efflux (periplasm) | ATP [cytosol] + H2O [cytosol] + Zinc [cytosol] -> ADP [cytosol] + H+ [cytosol] + Phosphate [cytosol] + Zinc [periplasm] | several | 3.6.3.5 | WP_047116401.1 | -
Zinc transport in via permease (no H+) | Zinc [periplasm] -> Zinc [cytosol] | several | - | WP_012670183.1 | -
Zinc (Zn+2) transport via ABC system (periplasm) | ATP [cytosol] + H2O [cytosol] + Zinc [periplasm] -> ADP [cytosol] + H+ [cytosol] + Phosphate [cytosol] + Zinc [cytosol] | several | 3.6.3.5 | WP_209283523.1 or (WP_012669598.1 and WP_047102023.1 and WP_047112895.1) | -

Genes: WP_047102028.1, WP_012670183.1, WP_012670618.1, WP_020063873.1, WP_085168695.1, WP_012669613.1, WP_012671404.1, WP_012671943.1, WP_209299185.1, WP_012669598.1, WP_047102023.1, WP_047112895.1, WP_012669946.1, WP_020064432.1, WP_047116401.1, WP_209283523.1